# Cardiolipin Biosynthesis CL(16:0/18:0/18:3(9Z,12Z,15Z)/18:3(9Z,12Z,15Z)) (SMP0080990, PW082006)

Organism: Arabidopsis thaliana
Category: Metabolite Pathway / Metabolic

## Steps
1. NADH + Dihydroxyacetone phosphate + Hydrogen Ion => NAD + Glycerol 3-phosphate; catalysed by Glycerol-3-phosphate dehydrogenase [NAD(+)], chloroplastic (DHAPRD)
2. Palmityl-CoA + Glycerol 3-phosphate => Coenzyme A + LPA(16:0/0:0); catalysed by glycerol-3-phosphate acyltransferase 1 (GPAT1)
3. Stearoyl-CoA + LPA(16:0/0:0) => Coenzyme A + PA(16:0/18:0); catalysed by 1-acyl-sn-glycerol-3-phosphate acyltransferase 3 (LPAT3)
4. Transport: PA(16:0/18:0) [Mitochondrial Outer Membrane] => PA(16:0/18:0) [Mitochondrial Inner Membrane]
5. Cytidine triphosphate + PA(16:0/18:0) => CDP-DG(16:0/18:0) + Pyrophosphate; catalysed by Phosphatidate cytidylyltransferase 1 (CDS1); EC 2.7.7.41
6. CDP-DG(16:0/18:0) + Glycerol 3-phosphate => Cytidine monophosphate + PGP(16:0/18:0); catalysed by CDP-diacylglycerol--glycerol-3-phosphate 3-phosphatidyltransferase 1, chloroplastic (PGP1); EC 2.7.8.5
7. Water + PGP(16:0/18:0) => PG(16:0/18:0) + Phosphate; catalysed by Putative dual specificity protein phosphatase DSP8 (AT2G35680)
8. CDP-DG(18:3(9Z,12Z,15Z)/18:3(9Z,12Z,15Z)) + PG(16:0/18:0) => Cytidine monophosphate + CL(16:0/18:0/18:3(9Z,12Z,15Z)/18:3(9Z,12Z,15Z)); catalysed by Cardiolipin synthase (CMP-forming), mitochondrial (CLS)

## Linked pathways
Glycolysis via Dihydroxyacetone phosphate

## Proteins
Cardiolipin synthase (CMP-forming), mitochondrial (CLS, Q93YW7); Phosphatidate cytidylyltransferase 1 (CDS1, O04928); 1-acyl-sn-glycerol-3-phosphate acyltransferase 3 (LPAT3, Q9SYC8); Putative dual specificity protein phosphatase DSP8 (AT2G35680, Q9ZQP1); glycerol-3-phosphate acyltransferase 1 (GPAT1, Q9SHJ5); CDP-diacylglycerol--glycerol-3-phosphate 3-phosphatidyltransferase 1, chloroplastic (PGP1, O80952); Glycerol-3-phosphate dehydrogenase [NAD(+)] 1, chloroplastic (DHAPRD, Q9SCX9)

## Metabolites
CDP-DG(16:0/18:0); CDP-DG(18:3(9Z,12Z,15Z)/18:3(9Z,12Z,15Z)); CL(16:0/18:0/18:3(9Z,12Z,15Z)/18:3(9Z,12Z,15Z)); Coenzyme A; Cytidine monophosphate; Cytidine triphosphate; Dihydroxyacetone phosphate; Glycerol 3-phosphate; Hydrogen Ion; LPA(16:0/0:0); NAD; NADH; PA(16:0/18:0); PG(16:0/18:0); PGP(16:0/18:0); Palmityl-CoA; Phosphate; Pyrophosphate; Stearoyl-CoA; Water

## Summary
Cardiolipin (CL) is an important component of the inner mitochondrial membrane, and it is essential for the optimal function of numerous enzymes that are involved in mitochondrial energy metabolism (Wikipedia). Cardiolipin biosynthesis occurs mainly in the mitochondria. All membrane-localized enzymes are coloured dark green in the image. First, dihydroxyacetone phosphate (or glycerone phosphate) from glycolysis is used by the chloroplastic enzyme glycerol-3-phosphate dehydrogenase [NAD(+)] to synthesize sn-glycerol 3-phosphate. Second, the mitochondrial enzyme glycerol-3-phosphate acyltransferase esterifies an acyl-group to the sn-1 position of sn-glycerol 3-phosphate to form 1-acyl-sn-glycerol 3-phosphate (lysophosphatidic acid or LPA). Third, the enzyme 1-acyl-sn-glycerol-3-phosphate acyltransferase converts LPA into phosphatidic acid (PA or 1,2-diacyl-sn-glycerol 3-phosphate) by esterifying an acyl-group to the sn-2 position of the glycerol backbone. PA is then transferred to the inner mitochondrial membrane to continue cardiolipin synthesis. Fourth, magnesium-dependent phosphatidate cytidylyltransferase catalyzes the conversion of PA into CDP-diacylglycerol. Fifth, CDP-diacylglycerol--glycerol-3-phosphate 3-phosphatidyltransferase synthesizes phosphatidylglycerophosphate (PGP). Sixth, phosphatidylglycerophosphatase and protein-tyrosine phosphatase dephosphorylates PGP to form phosphatidylglycerol (PG). Last, cardiolipin synthase catalyzes the synthesis of cardiolipin by transferring a phosphatidyl group from a second CDP-diacylglycerol to PG. It requires a divalent metal cation cofactor.

## References
PMID 22409430, PMID 22303259, PMID 9628582, PMID 27862469, PMID 14593172, PMID 12897259, PMID 11130712, PMID 14993207, PMID 9085581, PMID 12068104, PMID 10617197